One subsystem of Model Exported from COBRA Toolbox (emilpaulitz/PCM), a genome-scale metabolic model of an organism or community that the file does not name: 3 reactions.

1. phosphatic acid phosphatase, EC 3.1.3.4
   H2O, water [chloroplast] + [GP1001] PA(16:0/16:0) [chloroplastMembrane] → Orthophosphate [chloroplast] + [GL0201] DG(16:0/16:0) [chloroplastMembrane]
   Evidence: PMID 17652095

2. phosphatic acid phosphatase, EC 3.1.3.4
   H2O, water [chloroplast] + [GP1001] PA(18:1(9Z)/16:0), prokaryotic [chloroplastMembrane] → Orthophosphate [chloroplast] + [GL0201] DG(18:1(9Z)/16:0), prokaryotic [chloroplastMembrane]
   Evidence: PMID 17652095

3. phosphatic acid phosphatase, EC 3.1.3.4
   H2O, water [chloroplast] + [GP1001] PA(18:1(9Z)_18:2(9Z,12Z)) [chloroplastMembrane] → Orthophosphate [chloroplast] + [GL0201] DG(18:1(9Z)_18:2(9Z,12Z)) [chloroplastMembrane]
   Evidence: PMID 17652095

Subsystem: diacylglycerol synthesis, chloroplast